AGORA 1.03 Corynebacterium tuberculostearicum SK141: Pyruvate metabolism
Organism: Corynebacterium tuberculostearicum SK141
12 reactions and 14 genes.

reaction | equation | compartment | EC | gene rule | PMID
AACGLYDH: aldehyde dehydrogenase (aminoacetaldehyde, nad[c]) | Aminoacetaldehyde + Water + Nicotinamide adenine dinucleotide <=> Glycine + 2 proton + Nicotinamide adenine dinucleotide - reduced | cytosol | - | g.2253.peg.700 | -
GLYOX: Hydroxyacylglutathione Hydrolase | Water + (R)-S-lactoylglutathionate(1-) => Reduced glutathione + proton + (R)-lactate | cytosol | 3.1.2.6 | g.2253.peg.272 | -
LACLi: S lactate acetaldehyde lyase formate forming, irreversible | (S)-lactate => acetaldehyde + Formate | cytosol | - | g.2253.peg.2055 or g.2253.peg.1970 | -
L_LACD2: L-Lactate dehydrogenase (ubiquinone) | (S)-lactate + Ubiquinone-8 => pyruvate + Ubiquinol-8 | cytosol | 1.1.2.3 | g.2253.peg.1124 | -
L_LACDr: L-Lactate dehydrogenase, reversible | 2 Ferricytochrome c + (S)-lactate <=> 2 Ferrocytochrome C + 2 proton + pyruvate | cytosol | - | g.2253.peg.1124 | -
PFL: pyruvate formate lyase | Coenzyme A + pyruvate => Acetyl-CoA + Formate | cytosol | 2.3.1.54 | (g.2253.peg.1822 or g.2253.peg.1283) or g.2253.peg.1037 | -
ACCOACL: Acetyl-CoA:carbon-dioxide ligase (ADP-forming) | Acetyl-CoA + Carboxybiotin-carboxyl-carrier protein => Holocarboxylase (biotin covalent bound to Lys residue of apoC) + Malonyl-CoA | cytosol | - | (g.2253.peg.1906 or g.2253.peg.1851) and (g.2253.peg.1906 or g.2253.peg.1851) | -
PTAr: phosphotransacetylase | Acetyl-CoA + hydrogenphosphate <=> Acetyl phosphate + Coenzyme A | cytosol | 2.3.1.8 | g.2253.peg.1496 | -
ACKr: acetate kinase | acetate + ATP <=> Acetyl phosphate + ADP | cytosol | 2.7.2.1, 2.7.2.15 | g.2253.peg.1326 | -
POX: pyruvate oxidase | Water + pyruvate + Ubiquinone-8 => acetate + carbon dioxide + Ubiquinol-8 | cytosol | - | g.2253.peg.1742 | -
L_LACD3: L-Lactate dehydrogenase (menaquinone) | (S)-lactate + Menaquinone 8 => Menaquinol 8 + pyruvate | cytosol | 1.1.2.3 | g.2253.peg.1124 | -
PPCr: phosphoenolpyruvate carboxylase, reversible | proton + Oxaloacetate + hydrogenphosphate <=> carbon dioxide + Water + Phosphoenolpyruvate | cytosol | - | g.2253.peg.1986 | -